One subsystem of AGORA2 Mycobacterium abscessus subsp bolletii 50594, a genome-scale metabolic model of Mycobacterium abscessus subsp bolletii 50594, version 2.01: 149 reactions and 85 genes (part 1 of 2).
Reactions are grouped by the subsystem they have in other AGORA2 strains.

- 2-methylpropionyl-ACP,isobutyryl-ACP + H+ + Malonyl-[acyl-carrier protein] => 4-methyl-3-oxo-pentanoyl-ACP + acyl carrier protein + CO2 in the cytoplasm. 2-methylpropionyl-ACPmalonyl-[acyl-carrier-protein] C-acyltransferase (decarboxylating) (EC 2.3.1.41), encoded by (MASS_RS10435 or MASS_RS10425 or MASS_RS09680 or MASS_RS23500) and (MASS_RS06015 or MASS_RS10835).
- 4-methyl-3-oxo-pentanoyl-ACP + H+ + NADPH <=> 4-methyl-3-hydroxy-pentanoyl-ACP + NADP+ in the cytoplasm. 4-methyl-3-oxo-pentanoyl-ACPNADP+ oxidoreductase (EC 1.1.1.100), encoded by MASS_RS06425 or MASS_RS07310 or MASS_RS06845 or MASS_RS17160 or MASS_RS04950 or MASS_RS00530 or MASS_RS22725 or MASS_RS13680 or MASS_RS01250 or MASS_RS24630 or MASS_RS01975 or MASS_RS23875 or MASS_RS13005 or MASS_RS10445 or MASS_RS19580.
- 3-methylbutanoyl-ACP,isovaleryl-ACP + H+ + Malonyl-[acyl-carrier protein] => 5-methyl-3-oxo-hexanoyl-ACP + acyl carrier protein + CO2 in the cytoplasm. 3-methylbutanoyl-ACPmalonyl-[acyl-carrier-protein] C-acyltransferase (decarboxylating) (EC 2.3.1.41), encoded by (MASS_RS10435 or MASS_RS23500 or MASS_RS09680 or MASS_RS10425) and (MASS_RS10835 or MASS_RS06015).
- 5-methyl-3-oxo-hexanoyl-ACP + H+ + NADPH <=> 5-methyl-3-hydroxy-hexanoyl-ACP + NADP+ in the cytoplasm. 5-methyl-3-oxo-hexanoyl-ACPNADP+ oxidoreductase (EC 1.1.1.100), encoded by MASS_RS13005 or MASS_RS23875 or MASS_RS19580 or MASS_RS10445 or MASS_RS01250 or MASS_RS24630 or MASS_RS01975 or MASS_RS04950 or MASS_RS17160 or MASS_RS13680 or MASS_RS00530 or MASS_RS22725 or MASS_RS07310 or MASS_RS06425 or MASS_RS06845.
- 5-methyl-3-hydroxy-hexanoyl-ACP => 5-methyl-trans-hex-2-enoyl-ACP + H2O in the cytoplasm. 5-methyl-3-hydroxy-hexanoyl-ACP hydro-lyase (EC 4.2.1.59), no gene assigned.
- 5-methyl-trans-hex-2-enoyl-ACP + H+ + NADPH => 5-methyl-hexanoyl-ACP + NADP+ in the cytoplasm. 5mthex2eACP[c][e]:nad[c]P+ oxidoreductase (A-specific) (EC 1.3.1.10), encoded by MASS_RS04480.
- 5-methyl-hexanoyl-ACP + H+ + Malonyl-[acyl-carrier protein] => 7-methyl-3-oxo-octanoyl-ACP + acyl carrier protein + CO2 in the cytoplasm. 5-methyl-hexanoyl-ACPmalonyl-[acyl-carrier-protein] C-acyltransferase (decarboxylating) (EC 2.3.1.41), encoded by (MASS_RS09680 or MASS_RS10425 or MASS_RS23500 or MASS_RS10435) and (MASS_RS06015 or MASS_RS10835).
- 7-methyl-3-oxo-octanoyl-ACP + H+ + NADPH <=> 7-methyl-3-hydroxy-octanoyl-ACP + NADP+ in the cytoplasm. 7-methyl-3-oxo-octanoyl-ACPNADP+ oxidoreductase (EC 1.1.1.100), encoded by MASS_RS13680 or MASS_RS22725 or MASS_RS00530 or MASS_RS17160 or MASS_RS04950 or MASS_RS06845 or MASS_RS07310 or MASS_RS06425 or MASS_RS19580 or MASS_RS10445 or MASS_RS13005 or MASS_RS23875 or MASS_RS01975 or MASS_RS24630 or MASS_RS01250.
- 7-methyl-3-hydroxy-octanoyl-ACP => 7-methyl-trans-oct-2-enoyl-ACP + H2O in the cytoplasm. 7-methyl-3-hydroxy-octanoyl-ACP hydro-lyase (EC 4.2.1.59), no gene assigned.
- 7-methyl-trans-oct-2-enoyl-ACP + H+ + NADPH => 7-methyl-octanoyl-ACP + NADP+ in the cytoplasm. 7mtoct2eACP[c][e]:nad[c]P+ oxidoreductase (A-specific) (EC 1.3.1.10), encoded by MASS_RS04480.
- 7-methyl-octanoyl-ACP + H+ + Malonyl-[acyl-carrier protein] => 9-methyl-3-oxo-decanoyl-ACP + acyl carrier protein + CO2 in the cytoplasm. 7-methyl-octanoyl-ACPmalonyl-[acyl-carrier-protein] C-acyltransferase (decarboxylating) (EC 2.3.1.41), encoded by (MASS_RS06015 or MASS_RS10835) and (MASS_RS10425 or MASS_RS09680 or MASS_RS23500 or MASS_RS10435).
- 9-methyl-3-oxo-decanoyl-ACP + H+ + NADPH <=> 9-methyl-3-hydroxy-decanoyl-ACP + NADP+ in the cytoplasm. 9-methyl-3-oxo-decanoyl-ACPNADP+ oxidoreductase (EC 1.1.1.100), encoded by MASS_RS13005 or MASS_RS23875 or MASS_RS10445 or MASS_RS19580 or MASS_RS01250 or MASS_RS24630 or MASS_RS01975 or MASS_RS17160 or MASS_RS04950 or MASS_RS22725 or MASS_RS00530 or MASS_RS13680 or MASS_RS07310 or MASS_RS06425 or MASS_RS06845.
- 9-methyl-3-hydroxy-decanoyl-ACP => 9-methyl-trans-dec-2-enoyl-ACP + H2O in the cytoplasm. 9-methyl-3-hydroxy-decanoyl-ACP hydro-lyase (EC 4.2.1.59), no gene assigned.
- 9-methyl-trans-dec-2-enoyl-ACP + H+ + NADPH => 9-methyl-decanoyl-ACP + NADP+ in the cytoplasm. 9mtdec2eACP[c][e]:nad[c]P+ oxidoreductase (A-specific (EC 1.3.1.10), encoded by MASS_RS04480.
- 9-methyl-decanoyl-ACP + H+ + Malonyl-[acyl-carrier protein] => 11-methyl-3-oxo-dodecanoyl-ACP + acyl carrier protein + CO2 in the cytoplasm. 9-methyl-decanoyl-ACPmalonyl-[acyl-carrier-protein] C-acyltransferase (decarboxylating) (EC 2.3.1.41), encoded by (MASS_RS23500 or MASS_RS10425 or MASS_RS09680 or MASS_RS10435) and (MASS_RS06015 or MASS_RS10835).
- 11-methyl-3-oxo-dodecanoyl-ACP + H+ + NADPH <=> 11-methyl-3-hydroxy-dodecanoyl-ACP + NADP+ in the cytoplasm. 11-methyl-3-oxo-dodecanoyl-ACPNADP+ oxidoreductase (EC 1.1.1.100), encoded by MASS_RS06845 or MASS_RS07310 or MASS_RS06425 or MASS_RS13680 or MASS_RS00530 or MASS_RS22725 or MASS_RS04950 or MASS_RS17160 or MASS_RS24630 or MASS_RS01975 or MASS_RS01250 or MASS_RS10445 or MASS_RS19580 or MASS_RS13005 or MASS_RS23875.
- 11-methyl-3-hydroxy-dodecanoyl-ACP => 11-methyl-trans-dodec-2-enoyl-ACP + H2O in the cytoplasm. 11-methyl-3-hydroxy-dodecanoyl-ACP hydro-lyase (EC 4.2.1.59), no gene assigned.
- 11-methyl-trans-dodec-2-enoyl-ACP + H+ + NADPH => 11-methyl-dodecanoyl-ACP + NADP+ in the cytoplasm. 11mtddec2eACP[c][e]:nad[c]P+ oxidoreductase (A-specific) (EC 1.3.1.10), encoded by MASS_RS04480.
- 11-methyl-dodecanoyl-ACP + H+ + Malonyl-[acyl-carrier protein] => 13-methyl-3-oxo-tetra-decanoyl-ACP + acyl carrier protein + CO2 in the cytoplasm. 11-methyl-dodecanoyl-ACPmalonyl-[acyl-carrier-protein] C-acyltransferase (decarboxylating) (EC 2.3.1.41), encoded by (MASS_RS10435 or MASS_RS23500 or MASS_RS10425 or MASS_RS09680) and (MASS_RS06015 or MASS_RS10835).
- 13-methyl-3-oxo-tetra-decanoyl-ACP + H+ + NADPH <=> 13-methyl-3-hydroxy-tetra-decanoyl-ACP + NADP+ in the cytoplasm. 13-methyl-3-oxo-tetra-decanoyl-ACPNADP+ oxidoreductase (EC 1.1.1.100), encoded by MASS_RS10445 or MASS_RS19580 or MASS_RS13005 or MASS_RS23875 or MASS_RS01975 or MASS_RS24630 or MASS_RS01250 or MASS_RS22725 or MASS_RS00530 or MASS_RS13680 or MASS_RS04950 or MASS_RS17160 or MASS_RS06845 or MASS_RS06425 or MASS_RS07310.
- 13-methyl-3-hydroxy-tetra-decanoyl-ACP => 13-methyl-trans-tetra-dec-2-enoyl-ACP + H2O in the cytoplasm. 13-methyl-3-hydroxy-tetra-decanoyl-ACP hydro-lyase (EC 4.2.1.59), no gene assigned.
- 13-methyl-trans-tetra-dec-2-enoyl-ACP + H+ + NADPH => 13-methyl-tetra-decanoyl-ACP + NADP+ in the cytoplasm. 13mtmrs2eACP[c][e]:nad[c]P+ oxidoreductase (A-specific) (EC 1.3.1.10), encoded by MASS_RS04480.
- 13-methyl-tetra-decanoyl-ACP + H+ + Malonyl-[acyl-carrier protein] => 15-methyl-3-oxo-hexa-decanoyl-ACP + acyl carrier protein + CO2 in the cytoplasm. 13-methyl-tetra-decanoyl-ACPmalonyl-[acyl-carrier-protein] C-acyltransferase (decarboxylating) (EC 2.3.1.41), encoded by (MASS_RS06015 or MASS_RS10835) and (MASS_RS10435 or MASS_RS23500 or MASS_RS09680 or MASS_RS10425).
- 15-methyl-3-oxo-hexa-decanoyl-ACP + H+ + NADPH <=> 15-methyl-3-hydroxy-hexa-decanoyl-ACP + NADP+ in the cytoplasm. 15-methyl-3-oxo-hexa-decanoyl-ACPNADP+ oxidoreductase (EC 1.1.1.100), encoded by MASS_RS01250 or MASS_RS01975 or MASS_RS24630 or MASS_RS23875 or MASS_RS13005 or MASS_RS10445 or MASS_RS19580 or MASS_RS07310 or MASS_RS06425 or MASS_RS06845 or MASS_RS17160 or MASS_RS04950 or MASS_RS13680 or MASS_RS00530 or MASS_RS22725.
- 15-methyl-3-hydroxy-hexa-decanoyl-ACP => 15-methyl-trans-hexa-dec-2-enoyl-ACP + H2O in the cytoplasm. 15-methyl-3-hydroxy-hexa-decanoyl-ACP hydro-lyase (EC 4.2.1.59), no gene assigned.
- 15-methyl-trans-hexa-dec-2-enoyl-ACP + H+ + NADPH => 15-methyl-hexa-decanoyl-ACP + NADP+ in the cytoplasm. 15mtpalm2eACP[c][e]:nad[c]P+ oxidoreductase (A-specific) (EC 1.3.1.10), encoded by MASS_RS04480.
- 15-methyl-trans-hexa-dec-2-enoyl-ACP + H+ + NADH => 15-methyl-hexa-decanoyl-ACP + NAD+ in the cytoplasm. 15-methyl-trans-hexa-dec-2-enoyl-ACPNAD+ oxidoreductase (A-specific) (EC 1.3.1.9), encoded by MASS_RS13675.
- 13-methyl-trans-tetra-dec-2-enoyl-ACP + H+ + NADH => 13-methyl-tetra-decanoyl-ACP + NAD+ in the cytoplasm. 13-methyl-trans-tetra-dec-2-enoyl-ACPNAD+ oxidoreductase (A-specific) (EC 1.3.1.9), encoded by MASS_RS13675.
- 11-methyl-trans-dodec-2-enoyl-ACP + H+ + NADH => 11-methyl-dodecanoyl-ACP + NAD+ in the cytoplasm. 11-methyl-trans-dodec-2-enoyl-ACPNAD+ oxidoreductase (A-specific) (EC 1.3.1.9), encoded by MASS_RS13675.
- 9-methyl-trans-dec-2-enoyl-ACP + H+ + NADH => 9-methyl-decanoyl-ACP + NAD+ in the cytoplasm. 9-methyl-trans-dec-2-enoyl-ACPNAD+ oxidoreductase (A-specific) (EC 1.3.1.9), encoded by MASS_RS13675.
- 7-methyl-trans-oct-2-enoyl-ACP + H+ + NADH => 7-methyl-octanoyl-ACP + NAD+ in the cytoplasm. 7-methyl-trans-oct-2-enoyl-ACPNAD+ oxidoreductase (A-specific) (EC 1.3.1.9), encoded by MASS_RS13675.
- 5-methyl-trans-hex-2-enoyl-ACP + H+ + NADH => 5-methyl-hexanoyl-ACP + NAD+ in the cytoplasm. 5-methyl-trans-hex-2-enoyl-ACPNAD+ oxidoreductase (A-specific) (EC 1.3.1.9), encoded by MASS_RS13675.
- 2-methylbutanoyl-ACP,2-methylbutyryl-ACP + H+ + Malonyl-[acyl-carrier protein] => 4-methyl-3-oxo-hexanoyl-ACP + acyl carrier protein + CO2 in the cytoplasm. 4-methyl-3-oxo-hexanoyl-ACPmalonyl-[acyl-carrier-protein] C-acyltransferase (decarboxylating) (EC 2.3.1.41), encoded by (MASS_RS10835 or MASS_RS06015) and (MASS_RS09680 or MASS_RS10425 or MASS_RS23500 or MASS_RS10435).
- 4-methyl-3-oxo-hexanoyl-ACP + H+ + NADPH <=> 4-methyl-3-hydroxy-hexanoyl-ACP + NADP+ in the cytoplasm. 4-methyl-3-oxo-hexanoyl-ACPNADP+ oxidoreductase (EC 1.1.1.100), encoded by MASS_RS19580 or MASS_RS10445 or MASS_RS13005 or MASS_RS23875 or MASS_RS24630 or MASS_RS01975 or MASS_RS01250 or MASS_RS00530 or MASS_RS22725 or MASS_RS13680 or MASS_RS04950 or MASS_RS17160 or MASS_RS06845 or MASS_RS06425 or MASS_RS07310.
- 4-methyl-3-hydroxy-hexanoyl-ACP => 4-methyl-trans-hex-2-enoyl-ACP + H2O in the cytoplasm. 4-methyl-3-hydroxy-hexanoyl-ACP hydro-lyase (EC 4.2.1.59), no gene assigned.
- 4-methyl-trans-hex-2-enoyl-ACP + H+ + NADPH => 4-methyl-hexanoyl-ACP + NADP+ in the cytoplasm. 4mthex2eACP[c][e]:nad[c]P+ oxidoreductase (A-specific) (EC 1.3.1.10), encoded by MASS_RS04480.
- 4-methyl-hexanoyl-ACP + H+ + Malonyl-[acyl-carrier protein] => 6-methyl-3-oxo-octanoyl-ACP + acyl carrier protein + CO2 in the cytoplasm. 4-methyl-hexanoyl-ACPmalonyl-[acyl-carrier-protein] C-acyltransferase (decarboxylating) (EC 2.3.1.41), encoded by (MASS_RS23500 or MASS_RS10425 or MASS_RS09680 or MASS_RS10435) and (MASS_RS10835 or MASS_RS06015).
- 6-methyl-3-oxo-octanoyl-ACP + H+ + NADPH <=> 6-methyl-3-hydroxy-octanoyl-ACP + NADP+ in the cytoplasm. 6-methyl-3-oxo-octanoyl-ACPNADP+ oxidoreductase (EC 1.1.1.100), encoded by MASS_RS17160 or MASS_RS04950 or MASS_RS13680 or MASS_RS00530 or MASS_RS22725 or MASS_RS06425 or MASS_RS07310 or MASS_RS06845 or MASS_RS13005 or MASS_RS23875 or MASS_RS10445 or MASS_RS19580 or MASS_RS01250 or MASS_RS01975 or MASS_RS24630.
- 6-methyl-3-hydroxy-octanoyl-ACP => 6-methyl-trans-oct-2-enoyl-ACP + H2O in the cytoplasm. 6-methyl-3-hydroxy-octanoyl-ACP hydro-lyase (EC 4.2.1.59), no gene assigned.
- 6-methyl-trans-oct-2-enoyl-ACP + H+ + NADPH => 6-methyl-octanoyl-ACP + NADP+ in the cytoplasm. 6mtoct2eACP[c][e]:nad[c]P+ oxidoreductase (A-specific) (EC 1.3.1.10), encoded by MASS_RS04480.
- 6-methyl-octanoyl-ACP + H+ + Malonyl-[acyl-carrier protein] => 8-methyl-3-oxo-decanoyl-ACP + acyl carrier protein + CO2 in the cytoplasm. 6-methyl-octanoyl-ACPmalonyl-[acyl-carrier-protein] C-acyltransferase (decarboxylating) (EC 2.3.1.41), encoded by (MASS_RS10435 or MASS_RS23500 or MASS_RS09680 or MASS_RS10425) and (MASS_RS10835 or MASS_RS06015).
- 8-methyl-3-oxo-decanoyl-ACP + H+ + NADPH <=> 8-methyl-3-hydroxy-decanoyl-ACP + NADP+ in the cytoplasm. 8-methyl-3-oxo-decanoyl-ACPNADP+ oxidoreductase (EC 1.1.1.100), encoded by MASS_RS06845 or MASS_RS07310 or MASS_RS06425 or MASS_RS13680 or MASS_RS22725 or MASS_RS00530 or MASS_RS17160 or MASS_RS04950 or MASS_RS01975 or MASS_RS24630 or MASS_RS01250 or MASS_RS10445 or MASS_RS19580 or MASS_RS13005 or MASS_RS23875.
- 8-methyl-3-hydroxy-decanoyl-ACP => 8-methyl-trans-dec-2-enoyl-ACP + H2O in the cytoplasm. 8-methyl-3-hydroxy-decanoyl-ACP hydro-lyase (EC 4.2.1.59), no gene assigned.
- 8-methyl-trans-dec-2-enoyl-ACP + H+ + NADPH => 8-methyl-decanoyl-ACP + NADP+ in the cytoplasm. 8mtdec2eACP[c][e]:nad[c]P+ oxidoreductase (A-specific) (EC 1.3.1.10), encoded by MASS_RS04480.
- 8-methyl-decanoyl-ACP + H+ + Malonyl-[acyl-carrier protein] => 10-methyl-3-oxo-dodecanoyl-ACP + acyl carrier protein + CO2 in the cytoplasm. 8-methyl-decanoyl-ACPmalonyl-[acyl-carrier-protein] C-acyltransferase (decarboxylating) (EC 2.3.1.41), encoded by (MASS_RS06015 or MASS_RS10835) and (MASS_RS23500 or MASS_RS10425 or MASS_RS09680 or MASS_RS10435).
- 10-methyl-3-oxo-dodecanoyl-ACP + H+ + NADPH <=> 10-methyl-3-hydroxy-dodecanoyl-ACP + NADP+ in the cytoplasm. 10-methyl-3-oxo-dodecanoyl-ACPNADP+ oxidoreductase (EC 1.1.1.100), encoded by MASS_RS01250 or MASS_RS24630 or MASS_RS01975 or MASS_RS13005 or MASS_RS23875 or MASS_RS19580 or MASS_RS10445 or MASS_RS07310 or MASS_RS06425 or MASS_RS06845 or MASS_RS04950 or MASS_RS17160 or MASS_RS00530 or MASS_RS22725 or MASS_RS13680.
- 10-methyl-3-hydroxy-dodecanoyl-ACP => 10-methyl-trans-dodec-2-enoyl-ACP + H2O in the cytoplasm. 10-methyl-3-hydroxy-dodecanoyl-ACP hydro-lyase (EC 4.2.1.59), no gene assigned.
- 10-methyl-trans-dodec-2-enoyl-ACP + H+ + NADPH => 10-methyl-dodecanoyl-ACP + NADP+ in the cytoplasm. 10mtddec2eACP[c][e]:nad[c]P+ oxidoreductase (A-specific) (EC 1.3.1.10), encoded by MASS_RS04480.
- 10-methyl-dodecanoyl-ACP + H+ + Malonyl-[acyl-carrier protein] => 12-methyl-3-oxo-tetra-decanoyl-ACP + acyl carrier protein + CO2 in the cytoplasm. 10-methyl-dodecanoyl-ACPmalonyl-[acyl-carrier-protein] C-acyltransferase (decarboxylating) (EC 2.3.1.41), encoded by (MASS_RS10435 or MASS_RS09680 or MASS_RS10425 or MASS_RS23500) and (MASS_RS06015 or MASS_RS10835).
- 12-methyl-3-oxo-tetra-decanoyl-ACP + H+ + NADPH <=> 12-methyl-3-hydroxy-tetra-decanoyl-ACP + NADP+ in the cytoplasm. 12-methyl-3-oxo-tetra-decanoyl-ACPNADP+ oxidoreductase (EC 1.1.1.100), encoded by MASS_RS10445 or MASS_RS19580 or MASS_RS23875 or MASS_RS13005 or MASS_RS01975 or MASS_RS24630 or MASS_RS01250 or MASS_RS13680 or MASS_RS22725 or MASS_RS00530 or MASS_RS17160 or MASS_RS04950 or MASS_RS06845 or MASS_RS06425 or MASS_RS07310.
- 12-methyl-3-hydroxy-tetra-decanoyl-ACP => 12-methyl-trans-tetra-dec-2-enoyl-ACP + H2O in the cytoplasm. 12-methyl-3-hydroxy-tetra-decanoyl-ACP hydro-lyase (EC 4.2.1.59), no gene assigned.
- 12-methyl-trans-tetra-dec-2-enoyl-ACP + H+ + NADPH => 12-methyl-tetra-decanoyl-ACP + NADP+ in the cytoplasm. 12mtmrs2eACP[c][e]:nad[c]P+ oxidoreductase (A-specific) (EC 1.3.1.10), encoded by MASS_RS04480.
- 12-methyl-tetra-decanoyl-ACP + H+ + Malonyl-[acyl-carrier protein] => 14-methyl-3-oxo-hexa-decanoyl-ACP + acyl carrier protein + CO2 in the cytoplasm. 12-methyl-tetra-decanoyl-ACPmalonyl-[acyl-carrier-protein] C-acyltransferase (decarboxylating) (EC 2.3.1.41), encoded by (MASS_RS10835 or MASS_RS06015) and (MASS_RS23500 or MASS_RS10425 or MASS_RS09680 or MASS_RS10435).
- 14-methyl-3-oxo-hexa-decanoyl-ACP + H+ + NADPH <=> 14-methyl-3-hydroxy-hexa-decanoyl-ACP + NADP+ in the cytoplasm. 14-methyl-3-oxo-hexa-decanoyl-ACPNADP+ oxidoreductase (EC 1.1.1.100), encoded by MASS_RS19580 or MASS_RS10445 or MASS_RS23875 or MASS_RS13005 or MASS_RS24630 or MASS_RS01975 or MASS_RS01250 or MASS_RS13680 or MASS_RS00530 or MASS_RS22725 or MASS_RS04950 or MASS_RS17160 or MASS_RS06845 or MASS_RS07310 or MASS_RS06425.
- 14-methyl-3-hydroxy-hexa-decanoyl-ACP => 14-methyl-trans-hexa-dec-2-enoyl-ACP + H2O in the cytoplasm. 14-methyl-3-hydroxy-hexa-decanoyl-ACP hydro-lyase (EC 4.2.1.59), no gene assigned.
- 14-methyl-trans-hexa-dec-2-enoyl-ACP + H+ + NADPH => 14-methyl-hexa-decanoyl-ACP + NADP+ in the cytoplasm. 14mtpalm2eACP[c][e]:nad[c]P+ oxidoreductase (A-specific) (EC 1.3.1.10), encoded by MASS_RS04480.
- 14-methyl-trans-hexa-dec-2-enoyl-ACP + H+ + NADH => 14-methyl-hexa-decanoyl-ACP + NAD+ in the cytoplasm. 14-methyl-trans-hexa-dec-2-enoyl-ACPNAD+ oxidoreductase (A-specific) (EC 1.3.1.9), encoded by MASS_RS13675.
- 12-methyl-trans-tetra-dec-2-enoyl-ACP + H+ + NADH => 12-methyl-tetra-decanoyl-ACP + NAD+ in the cytoplasm. 12-methyl-trans-tetra-dec-2-enoyl-ACPNAD+ oxidoreductase (A-specific) (EC 1.3.1.9), encoded by MASS_RS13675.
- 10-methyl-trans-dodec-2-enoyl-ACP + H+ + NADH => 10-methyl-dodecanoyl-ACP + NAD+ in the cytoplasm. 10-methyl-trans-dodec-2-enoyl-ACPNAD+ oxidoreductase (A-specific) (EC 1.3.1.9), encoded by MASS_RS13675.
- 8-methyl-trans-dec-2-enoyl-ACP + H+ + NADH => 8-methyl-decanoyl-ACP + NAD+ in the cytoplasm. 8-methyl-trans-dec-2-enoyl-ACPNAD+ oxidoreductase (A-specific) (EC 1.3.1.9), encoded by MASS_RS13675.
- 6-methyl-trans-oct-2-enoyl-ACP + H+ + NADH => 6-methyl-octanoyl-ACP + NAD+ in the cytoplasm. 6-methyl-trans-oct-2-enoyl-ACPNAD+ oxidoreductase (A-specific) (EC 1.3.1.9), encoded by MASS_RS13675.
- 4-methyl-trans-hex-2-enoyl-ACP + H+ + NADH => 4-methyl-hexanoyl-ACP + NAD+ in the cytoplasm. 4-methyl-trans-hex-2-enoyl-ACPNAD+ oxidoreductase (A-specific) (EC 1.3.1.9), encoded by MASS_RS13675.
- H+ + NADH + trans-Dec-2-enoyl-[acyl-carrier protein] => Decanoyl-ACP (n-C10:0ACP) + NAD+ in the cytoplasm. enoyl-[acyl-carrier-protein] reductase (NADH) (n-C10:0) (EC 1.3.1.9), encoded by MASS_RS13675.
- Decanoyl-ACP (n-C10:0ACP) + H+ + Malonyl-[acyl-carrier protein] => 3-Oxododecanoyl-[acyl-carrier protein] + acyl carrier protein + CO2 in the cytoplasm. 3-oxoacyl-[acyl-carrier-protein] synthase (n-C12:0) (EC 2.3.1.41), encoded by (MASS_RS10835 or MASS_RS06015) and (MASS_RS10435 or MASS_RS09680 or MASS_RS10425 or MASS_RS23500).
- 3-Oxododecanoyl-[acyl-carrier protein] + H+ + NADPH <=> (R)-3-Hydroxydodecanoyl-[acyl-carrier protein] + NADP+ in the cytoplasm. 3-oxoacyl-[acyl-carrier-protein] reductase (n-C12:0) (EC 1.1.1.100), encoded by MASS_RS10445 or MASS_RS19580 or MASS_RS13005 or MASS_RS23875 or MASS_RS24630 or MASS_RS01975 or MASS_RS01250 or MASS_RS13680 or MASS_RS00530 or MASS_RS22725 or MASS_RS04950 or MASS_RS17160 or MASS_RS06845 or MASS_RS07310 or MASS_RS06425.
- H+ + NADPH + trans-Dec-2-enoyl-[acyl-carrier protein] => Decanoyl-ACP (n-C10:0ACP) + NADP+ in the cytoplasm. enoyl-[acyl-carrier-protein] reductase (NADPH) (n-C10:0) (EC 1.3.1.10), encoded by MASS_RS04480.
- 10-methyl-trans-undec-2-enoyl-ACP + H+ + NADPH => 10-methyl-undecanoyl-ACP + NADP+ in the cytoplasm. 10mtundec2eACP[c][e]:nad[c]P+ oxidoreductase (A-specific) (EC 1.3.1.10), encoded by MASS_RS04480.
- 10-methyl-undecanoyl-ACP + H+ + Malonyl-[acyl-carrier protein] => 12-methyl-3-oxo-tridecanoyl-ACP + acyl carrier protein + CO2 in the cytoplasm. 10-methyl-undecanoyl-ACPmalonyl-[acyl-carrier-protein] C-acyltransferase (decarboxylating) (EC 2.3.1.41), encoded by (MASS_RS10435 or MASS_RS23500 or MASS_RS09680 or MASS_RS10425) and (MASS_RS06015 or MASS_RS10835).
- 12-methyl-3-oxo-tridecanoyl-ACP + H+ + NADPH <=> 12-methyl-3-hydroxy-tridecanoyl-ACP + NADP+ in the cytoplasm. 12-methyl-3-oxo-tridecanoyl-ACPNADP+ oxidoreductase (EC 1.1.1.100), encoded by MASS_RS04950 or MASS_RS17160 or MASS_RS13680 or MASS_RS22725 or MASS_RS00530 or MASS_RS07310 or MASS_RS06425 or MASS_RS06845 or MASS_RS23875 or MASS_RS13005 or MASS_RS10445 or MASS_RS19580 or MASS_RS01250 or MASS_RS01975 or MASS_RS24630.
- 10-methyl-trans-undec-2-enoyl-ACP + H+ + NADH => 10-methyl-undecanoyl-ACP + NAD+ in the cytoplasm. 10-methyl-trans-undec-2-enoyl-ACPNAD+ oxidoreductase (A-specific) (EC 1.3.1.9), encoded by MASS_RS13675.
- H+ + NADH + trans-Dodec-2-enoyl-[acyl-carrier protein] => Dodecanoyl-ACP (n-C12:0ACP) + NAD+ in the cytoplasm. enoyl-[acyl-carrier-protein] reductase (NADH) (n-C12:0) (EC 1.3.1.9), encoded by MASS_RS13675.
- Dodecanoyl-ACP (n-C12:0ACP) + H+ + Malonyl-[acyl-carrier protein] => 3-Oxotetradecanoyl-[acyl-carrier protein] + acyl carrier protein + CO2 in the cytoplasm. 3-oxoacyl-[acyl-carrier-protein] synthase (n-C14:0) (EC 2.3.1.41), encoded by (MASS_RS10435 or MASS_RS23500 or MASS_RS09680 or MASS_RS10425) and (MASS_RS06015 or MASS_RS10835).
- 3-Oxotetradecanoyl-[acyl-carrier protein] + H+ + NADPH <=> (R)-3-Hydroxytetradecanoyl-[acyl-carrier protein] + NADP+ in the cytoplasm. 3-oxoacyl-[acyl-carrier-protein] reductase (n-C14:0) (EC 1.1.1.100), encoded by MASS_RS04950 or MASS_RS17160 or MASS_RS00530 or MASS_RS22725 or MASS_RS13680 or MASS_RS07310 or MASS_RS06425 or MASS_RS06845 or MASS_RS23875 or MASS_RS13005 or MASS_RS10445 or MASS_RS19580 or MASS_RS01250 or MASS_RS24630 or MASS_RS01975.
- H+ + NADPH + trans-Dodec-2-enoyl-[acyl-carrier protein] => Dodecanoyl-ACP (n-C12:0ACP) + NADP+ in the cytoplasm. enoyl-[acyl-carrier-protein] reductase (NADPH) (n-C12:0) (EC 1.3.1.10), encoded by MASS_RS04480.
- 12-methyl-trans-tridec-2-enoyl-ACP + H+ + NADPH => 12-methyl-tridecanoyl-ACP + NADP+ in the cytoplasm. 12mttritec2eACP[c][e]:nad[c]P+ oxidoreductase (A-specific) (EC 1.3.1.10), encoded by MASS_RS04480.
- 12-methyl-tridecanoyl-ACP + H+ + Malonyl-[acyl-carrier protein] => 14-methyl-3-oxo-pentadecanoyl-ACP + acyl carrier protein + CO2 in the cytoplasm. 12-methyl-tridecanoyl-ACPmalonyl-[acyl-carrier-protein] C-acyltransferase (decarboxylating) (EC 2.3.1.41), encoded by (MASS_RS10425 or MASS_RS09680 or MASS_RS23500 or MASS_RS10435) and (MASS_RS06015 or MASS_RS10835).
- 14-methyl-3-oxo-pentadecanoyl-ACP + H+ + NADPH <=> 14-methyl-3-hydroxy-pentadecanoyl-ACP + NADP+ in the cytoplasm. 14-methyl-3-oxo-pentadecanoyl-ACPNADP+ oxidoreductase (EC 1.1.1.100), encoded by MASS_RS13005 or MASS_RS23875 or MASS_RS10445 or MASS_RS19580 or MASS_RS01250 or MASS_RS24630 or MASS_RS01975 or MASS_RS04950 or MASS_RS17160 or MASS_RS00530 or MASS_RS22725 or MASS_RS13680 or MASS_RS07310 or MASS_RS06425 or MASS_RS06845.
- 12-methyl-trans-tridec-2-enoyl-ACP + H+ + NADH => 12-methyl-tridecanoyl-ACP + NAD+ in the cytoplasm. 12-methyl-trans-tridec-2-enoyl-ACPNAD+ oxidoreductase (A-specific) (EC 1.3.1.9), encoded by MASS_RS13675.
- H+ + NADH + trans-Tetradec-2-enoyl-[acyl-carrier protein] => Myristoyl-ACP (n-C14:0ACP) + NAD+ in the cytoplasm. enoyl-[acyl-carrier-protein] reductase (NADH) (n-C14:0) (EC 1.3.1.9), encoded by MASS_RS13675.
- H+ + Malonyl-[acyl-carrier protein] + Myristoyl-ACP (n-C14:0ACP) => 3-Oxohexadecanoyl-[acyl-carrier protein] + acyl carrier protein + CO2 in the cytoplasm. 3-oxoacyl-[acyl-carrier-protein] synthase (n-C16:0) (EC 2.3.1.41), encoded by (MASS_RS10835 or MASS_RS06015) and (MASS_RS10435 or MASS_RS09680 or MASS_RS10425 or MASS_RS23500).
- 3-Oxohexadecanoyl-[acyl-carrier protein] + H+ + NADPH <=> R-3-hydroxypalmitoyl-[acyl-carrier protein] + NADP+ in the cytoplasm. 3-oxoacyl-[acyl-carrier-protein] reductase (n-C16:0) (EC 1.1.1.100), encoded by MASS_RS06845 or MASS_RS07310 or MASS_RS06425 or MASS_RS00530 or MASS_RS22725 or MASS_RS13680 or MASS_RS17160 or MASS_RS04950 or MASS_RS01975 or MASS_RS24630 or MASS_RS01250 or MASS_RS19580 or MASS_RS10445 or MASS_RS23875 or MASS_RS13005.
- H+ + NADPH + trans-Tetradec-2-enoyl-[acyl-carrier protein] => Myristoyl-ACP (n-C14:0ACP) + NADP+ in the cytoplasm. enoyl-[acyl-carrier-protein] reductase (NADPH) (n-C14:0) (EC 1.3.1.10), encoded by MASS_RS04480.
- 14-methyl-trans-pentadec-2-enoyl-ACP + H+ + NADPH => 14-methyl-pentadecanoyl-ACP + NADP+ in the cytoplasm. 14mtpentdec2eACP[c][e]:nad[c]P+ oxidoreductase (A-specific) (EC 1.3.1.10), encoded by MASS_RS04480.
- 14-methyl-trans-pentadec-2-enoyl-ACP + H+ + NADH => 14-methyl-pentadecanoyl-ACP + NAD+ in the cytoplasm. 14-methyl-trans-pentadec-2-enoyl-ACPNAD+ oxidoreductase (A-specific) (EC 1.3.1.9), encoded by MASS_RS13675.
- H+ + NADH + trans-Hexadec-2-enoyl-[acyl-carrier protein] => NAD+ + Palmitoyl-ACP (n-C16:0ACP) in the cytoplasm. enoyl-[acyl-carrier-protein] reductase (NADH) (n-C16:0) (EC 1.3.1.9), encoded by MASS_RS13675.
- H+ + Malonyl-[acyl-carrier protein] + Palmitoyl-ACP (n-C16:0ACP) => 3-Oxooctadecanoyl-[acyl-carrier protein] + acyl carrier protein + CO2 in the cytoplasm. 3-oxoacyl-[acyl-carrier-protein] synthase (n-C18:0) (EC 2.3.1.41), encoded by (MASS_RS10425 or MASS_RS09680 or MASS_RS23500 or MASS_RS10435) and (MASS_RS06015 or MASS_RS10835).

Subsystem: Fatty acid synthesis